One subsystem of Path2Models BMID000000140837, a genome-scale metabolic model of Brucella abortus (strain S19): 3 reactions and 1 gene.
The model assigns no subsystems; reactions are grouped by the KEGG pathway of their KEGG reaction, so a group may be only a fragment of its pathway. Arrows are two-way because the pipeline did not curate directions.

1. R08042, EC 1.-.-.-
   H2O + 2-hydroxylamino-4,6-dinitrotoluene + 2 NAD(+) <-> 2 H(+) + 2 NADH(2-) + 2,4,6-trinitrotoluene  (intracellular)
   Genes: BAbS19_II03170
   KEGG R08042

2. R08017, EC 1.-.-.-
   2 H(+) + 2 NADH(2-) + 2,4,6-trinitrotoluene <-> 4-hydroxylamino-2,6-dinitrotoluene + H2O + 2 NAD(+)  (intracellular)
   Genes: BAbS19_II03170
   KEGG R08017

3. R08014, EC 1.-.-.-, 1.7.1.-
   2 H(+) + 2,4,6-trinitrotoluene + 2 NADPH <-> 4-hydroxylamino-2,6-dinitrotoluene + H2O + 2 NADP(+)  (intracellular)
   Genes: BAbS19_II03170
   KEGG R08014

Subsystem: Nitrotoluene degradation